C5-Branched dibasic acid metabolism - Thermaerobacter sp. PB12/4term
KEGG pathway thep00660
Organism: Thermaerobacter sp. PB12/4term (Prokaryotes > Bacteria > Clostridia > Thermaerobacter)
Derived from the reference map by orthology, which does not show that the pathway is active here.
Class: Metabolism > Carbohydrate metabolism

Isoleucine biosynthesis, pyruvate => 2-oxobutanoate (module M00535, partly present)
1. Pyruvate => (R)-2-Methylmalate. Reaction R07399. No gene is listed for this step.
2. (R)-2-Methylmalate <=> 2-Methylmaleate. (R)-2-Methylmalate <=> 2-Methylmaleate + H2O (R03896, EC 4.2.1.35). Catalysed by 3-isopropylmalate/(R)-2-methylmalate dehydratase large subunit: leuC (DYI95_008880); 3-isopropylmalate/(R)-2-methylmalate dehydratase small subunit: DYI95_008885.
3. 2-Methylmaleate <=> D-erythro-3-Methylmalate. 2-Methylmaleate + H2O <=> D-erythro-3-Methylmalate (R03898, EC 4.2.1.35). Catalysed by 3-isopropylmalate/(R)-2-methylmalate dehydratase large subunit: leuC; 3-isopropylmalate/(R)-2-methylmalate dehydratase small subunit: DYI95_008885.
4. D-erythro-3-Methylmalate <=> 2-Oxobutanoate. 2-Oxobutanoate + CO2 + NADH + H+ <=> D-erythro-3-Methylmalate + NAD+ (R00994, EC 1.1.1.85). Catalysed by 3-isopropylmalate dehydrogenase: leuB (DYI95_008890).

Further reactions
- Pyruvate => (S)-2-Acetolactate. (S)-2-Acetolactate + CO2 <=> 2 Pyruvate (R00226, EC 2.2.1.6). Catalysed by acetolactate synthase I/II/III large subunit: DYI95_008900; acetolactate synthase I/III small subunit: ilvN (DYI95_008865).
- Itaconate <=> Itaconyl-CoA. ATP + Itaconate + CoA <=> ADP + Orthophosphate + Itaconyl-CoA (R02404, EC 6.2.1.5). Catalysed by succinyl-CoA synthetase alpha subunit: sucD (DYI95_006295); succinyl-CoA synthetase beta subunit: sucC (DYI95_006300).
